A KEGG organism pathway
Organism: Legionella pneumophila subsp. pneumophila Philadelphia 1 (serogroup 1) (Prokaryotes > Bacteria > other Gammaproteobacteria > Legionella)
Projected from a reference pathway through KEGG orthologs, so not all of it need apply to this organism.

[Reactions]
* D-Glucose => D-Glucose 6-phosphate. ATP + D-Glucose <=> ADP + D-Glucose 6-phosphate (R00299, EC 2.7.1.2). Catalysed by glucokinase: glk (lpg0419).
* D-Glucose 6-phosphate <=> D-Fructose 6-phosphate (R00771, EC 5.3.1.9). Catalysed by glucose-6-phosphate isomerase: pgi (lpg0759).
* Starch => D-Glucose. Starch + H2O <=> D-Glucose + Starch (R01790, EC 3.2.1.3). Catalysed by glucoamylase: legY (lpg0422).
* Starch <=> Dextrin + Maltose (R02112, EC 3.2.1.1). Catalysed by alpha-amylase: lpg1669, lpg1671.
* Dextrin => D-Glucose. Dextrin + H2O <=> D-Glucose + Dextrin (R01791, EC 3.2.1.3). Catalysed by glucoamylase: legY.
* Maltodextrin => Maltose. Maltodextrin + H2O <=> Maltose (R11262, EC 3.2.1.1). Catalysed by alpha-amylase: lpg1669, lpg1671.

The pathway described above: Starch and sucrose metabolism - Legionella pneumophila subsp. pneumophila Philadelphia 1 (serogroup 1)
KEGG pathway lpn00500
Class: Metabolism > Carbohydrate metabolism
